One subsystem of Klebsiella_pneumoniae_subsp._pneumoniae_HS11286_Metacyc (JunGeng/Microbiota-D3), a genome-scale metabolic model of Klebsiella pneumoniae subsp. pneumoniae HS11286: 5 reactions and 7 genes.

- hydrogencarbonate + H+ ⇌ CO2 + H2O in the system. carbonic anhydrase;carbonate dehydratase;beta-carbonic anhydrase (EC 4.2.1.1), encoded by KPHS_29950 [YP_005227295.1]. PMID 2433278.
- acryloyl-CoA + NADPH + H+ → NADP+ + propanoyl-CoA in the system. acrylyl-CoA reductase (EC 1.3.1.84), encoded by KPHS_35000 [YP_005227800.1].
- 3-oxopropanoate + NADPH + H+ → 3-hydroxypropanoate + NADP+ in the system. malonic semialdehyde reductase;malonate semialdehyde reductase;3-hydroxypropionate:NADP+ oxidoreductase (EC 1.1.1.298), encoded by KPHS_19090 [YP_005226209.1] or KPHS_25020 [YP_005226802.1].
- acetyl-CoA + a [BCCP dimer]-N6-carboxybiotinyl-L-lysine → malonyl-CoA + a [BCCP dimer]-N6-biotinyl-L-lysine in the system. acetyl-CoA carboxyltransferase;acetyl-CoA carboxylase;acetyl-CoA carboxytransferase;acetyl/propionyl-coa carboxylase alpha chain;Biotin carboxylase;acetyl CoA carboxytransferase (EC 2.1.3.15), encoded by KPHS_09320 [YP_005225232.1] or KPHS_37750 [YP_005228075.1].
- ATP + hydrogencarbonate + a [BCCP dimer]-N6-biotinyl-L-lysine → ADP + H+ + phosphate + a [BCCP dimer]-N6-carboxybiotinyl-L-lysine in the system. biotin carboxylase;Biotin carboxylase (EC 6.3.4.14), encoded by KPHS_47970 [YP_005229097.1].

Subsystem: 3-hydroxypropanoate cycle